# Degradation of aromatic compounds - Pantoea dispersa
KEGG pathway pdip01220
Organism: Pantoea dispersa (Prokaryotes > Bacteria > Enterobacteria > Pantoea)
Projected from a reference pathway through KEGG orthologs, so not all of it need apply to this organism.
Only part of this genome's gene assignments is listed here.
Class: Pathway map

[Reactions]
- Acetaldehyde => Acetyl-CoA. Acetaldehyde + CoA + NAD+ <=> Acetyl-CoA + NADH + H+ (R00228, EC 1.2.1.10). Catalysed by acetaldehyde dehydrogenase / alcohol dehydrogenase: adhE (KFZ74_09845).
- 1-Hydroxymethylnaphthalene => 1-Naphthaldehyde. 1-Hydroxymethylnaphthalene + NAD+ <=> 1-Naphthaldehyde + NADH + H+ (R06917, EC 1.1.1.1). Catalysed by acetaldehyde dehydrogenase / alcohol dehydrogenase: adhE; alcohol dehydrogenase, propanol-preferring: adhP (KFZ74_15260).
- (2-Naphthyl)methanol => 2-Naphthaldehyde. (2-Naphthyl)methanol + NAD+ <=> 2-Naphthaldehyde + NADH + H+ (R06927, EC 1.1.1.1). Catalysed by acetaldehyde dehydrogenase / alcohol dehydrogenase: adhE; alcohol dehydrogenase, propanol-preferring: adhP.
